One subsystem of Caccovivens_sp944383685_corn_gapFilled_adapted (ParkinsonLab/Chicken_microbiome), a genome-scale metabolic model of an organism or community that the file does not name: 18 reactions and 7 genes.

- 2-Phospho-D-glycerate ⇌ H2O + Phosphoenolpyruvate in the cytosol. 2-phospho-D-glycerate hydro-lyase (phosphoenolpyruvate-forming) (EC 4.2.1.11), encoded by k141_53_2047_3309. KEGG R00658; MetaNetX MNXR97932.
- ADP + H+ + Phosphoenolpyruvate → ATP + Pyruvate in the cytosol. ATP:pyruvate 2-O-phosphotransferase (EC 2.7.1.40), encoded by k141_68_4067_2682. KEGG R00200; MetaNetX MNXR103371.
- H+ + Phosphoenolpyruvate + GDP → Pyruvate + GTP in the cytosol. GTP:pyruvate 2-O-phosphotransferase (EC 2.7.1.40), encoded by k141_68_4067_2682. KEGG R00430; MetaNetX MNXR100460.
- H+ + Phosphoenolpyruvate + CDP → Pyruvate + CTP in the cytosol. CTP:pyruvate 2-O-phosphotransferase (EC 2.7.1.40), encoded by k141_68_4067_2682. KEGG R00572; MetaNetX MNXR103373.
- H+ + Phosphoenolpyruvate + UDP → Pyruvate + UTP in the cytosol. UTP:pyruvate 2-O-phosphotransferase (EC 2.7.1.40), encoded by k141_68_4067_2682. KEGG R00659; MetaNetX MNXR103372.
- H+ + Phosphoenolpyruvate + IDP → Pyruvate + ITP in the cytosol. ITP:pyruvate 2-O-phosphotransferase (EC 2.7.1.40), encoded by k141_68_4067_2682. KEGG R00724; MetaNetX MNXR103374.
- H+ + Phosphoenolpyruvate + dADP → Pyruvate + dATP in the cytosol. dATP:pyruvate 2-O-phosphotransferase (EC 2.7.1.40), encoded by k141_68_4067_2682. KEGG R01138; MetaNetX MNXR97145.
- H+ + Phosphoenolpyruvate + dGDP → Pyruvate + dGTP in the cytosol. dGTP:pyruvate 2-O-phosphotransferase (EC 2.7.1.40), encoded by k141_68_4067_2682. KEGG R01858; MetaNetX MNXR95613.
- H+ + Phosphoenolpyruvate + NDP → Pyruvate + NTP in the cytosol. NTP:pyruvate O2-phosphotransferase (EC 2.7.1.40), encoded by k141_68_4067_2682. KEGG R02320; MetaNetX MNXR107441.
- D-fructose-1,6-bisphosphate ⇌ Glyceraldehyde3-phosphate + Glycerone-phosphate in the cytosol. D-fructose-1,6-bisphosphate D-glyceraldehyde-3-phosphate-lyase (glycerone-phosphate-forming) (EC 4.1.2.13, 4.1.2.7), encoded by k141_134_1520_633. KEGG R01068; MetaNetX MNXR99459.
- Glyceraldehyde3-phosphate ⇌ Glycerone-phosphate in the cytosol. D-glyceraldehyde-3-phosphate aldose-ketose-isomerase (EC 5.3.1.1), encoded by k141_123_19356_18637. KEGG R01015; MetaNetX MNXR104918.
- Sedoheptulose 1,7-bisphosphate ⇌ Glycerone-phosphate + D-Erythrose4-phosphate in the cytosol. Sedoheptulose 1,7-bisphosphate D-glyceraldehyde-3-phosphate-lyase (EC 4.1.2.13, 4.1.2.7), encoded by k141_134_1520_633. KEGG R01829; MetaNetX MNXR99461.
- D-fructose-1-phosphate ⇌ Glycerone-phosphate + D-Glyceraldehyde in the cytosol. D-Fructose 1-phosphate D-glyceraldehyde-3-phosphate-lyase (EC 4.1.2.13, 4.1.2.7), encoded by k141_134_1520_633. KEGG R02568; MetaNetX MNXR99460.
- 1,6-di-O-phosphonato-beta-D-fructofuranose ⇌ Glyceraldehyde3-phosphate + Glycerone-phosphate in the cytosol. beta-D-fructose-1,6-bisphosphate D-glyceraldehyde-3-phosphate-lyase (glycerone-phosphate-forming) (EC 4.1.2.13, 4.1.2.7), encoded by k141_134_1520_633.
- Phosphate + NAD + Glyceraldehyde3-phosphate ⇌ H+ + NADH + 1,3-Bisphospho-D-glycerate in the cytosol. D-Glyceraldehyde-3-phosphate:NAD+ oxidoreductase(phosphorylating) (EC 1.2.1.12), encoded by k141_143_5079_4072. KEGG R01061; MetaNetX MNXR100040.
- ATP + 3-Phosphoglycerate ⇌ ADP + 1,3-Bisphospho-D-glycerate in the cytosol. ATP:3-phospho-D-glycerate 1-phosphotransferase (EC 2.7.2.3), encoded by k141_123_20557_19406. KEGG R01512; MetaNetX MNXR102538.
- 2-Phospho-D-glycerate ⇌ 3-Phosphoglycerate in the cytosol. 2-Phospho-D-glycerate 2,3-phosphomutase (EC 5.4.2.12), encoded by k141_166_17231_18607. KEGG R01518; MetaNetX MNXR102547.
- 3-Phospho-D-erythronate ⇌ H2O + Phosphoenol-4-deoxy-3-tetrulosonate in the cytosol. 3-Phospho-D-erythronate hydro-lyase (EC 4.2.1.11), encoded by k141_53_2047_3309. KEGG R04206; MetaNetX MNXR108733.

Genes: k141_68_4067_2682, k141_53_2047_3309, k141_123_19356_18637, k141_143_5079_4072, k141_134_1520_633, k141_123_20557_19406, k141_166_17231_18607

Subsystem: glycolysis I (from glucose 6-phosphate)